Cyanoamino acid metabolism - Staphylococcus aureus subsp. aureus JKD6008 (MRSA/VISA)
KEGG pathway suk00460
Organism: Staphylococcus aureus subsp. aureus JKD6008 (MRSA/VISA) (Prokaryotes > Bacteria > Bacilli > Staphylococcus)
Derived from the reference map by orthology, which does not show that the pathway is active here.
Class: Metabolism > Metabolism of other amino acids

## Reactions
* L-Asparagine => L-Aspartate. L-Asparagine + H2O <=> L-Aspartate + Ammonia (R00485, EC 3.5.1.1). Catalysed by L-asparaginase: ansA (SAA6008_01447).
* 3-Cyano-L-alanine => gamma-Glutamyl-beta-cyanoalanine. 3-Cyano-L-alanine + L-Glutamate <=> gamma-Glutamyl-beta-cyanoalanine + H2O (R03970, EC 2.3.2.2). Catalysed by gamma-glutamyltranspeptidase / glutathione hydrolase: ggt (SAA6008_00179).
* 3-Aminopropiononitrile => gamma-Glutamyl-beta-aminopropiononitrile. 3-Aminopropiononitrile + L-Glutamate <=> gamma-Glutamyl-beta-aminopropiononitrile + H2O (R03971, EC 2.3.2.2). Catalysed by gamma-glutamyltranspeptidase / glutathione hydrolase: ggt.
* Glycine <=> L-Serine. 5,10-Methylenetetrahydrofolate + Glycine + H2O <=> Tetrahydrofolate + L-Serine (R00945, EC 2.1.2.1). Catalysed by glycine hydroxymethyltransferase: glyA (SAA6008_02151).
